De Novo Triacylglycerol Biosynthesis TG(22:0/17:0/i-14:0) (SMP0109852, PW110895)

Organism: Bos taurus
Category: Metabolite Pathway / Metabolic
Propagated by homology from SMP0036130

Steps
1. NADH + Dihydroxyacetone phosphate + Hydrogen Ion => NAD + Glycerol 3-phosphate; catalysed by Glycerol-3-phosphate dehydrogenase [NAD(+)], cytoplasmic (GPD1)
2. Docosanoyl-CoA + Glycerol 3-phosphate => Coenzyme A + LPA(22:0/0:0); catalysed by Dihydroxyacetone phosphate acyltransferase (GNPAT)
3. Transport: LPA(22:0/0:0) [Mitochondrial Outer Membrane] => LPA(22:0/0:0) [Endoplasmic Reticulum Membrane]
4. Heptadecanoyl-CoA + LPA(22:0/0:0) => Coenzyme A + PA(22:0/17:0); catalysed by 1-acyl-sn-glycerol-3-phosphate acyltransferase alpha (AGPAT1)
5. Water + PA(22:0/17:0) => Phosphate + DG(22:0/17:0/0:0); catalysed by Lipin 1 (LPIN1)
6. Isotetradecanoyl-CoA + DG(22:0/17:0/0:0) => Coenzyme A + TG(22:0/17:0/i-14:0); catalysed by Diacylglycerol O-acyltransferase 1 (DGAT1)

Linked pathways
Glycolysis via Dihydroxyacetone phosphate

Proteins
Glycerol-3-phosphate dehydrogenase [NAD(+)], cytoplasmic (GPD1, Q5EA88); Dihydroxyacetone phosphate acyltransferase (GNPAT, A4IF87); Lipin 1 (LPIN1, E1BPE8); Diacylglycerol O-acyltransferase 1 (DGAT1, Q8MK44); 1-acyl-sn-glycerol-3-phosphate acyltransferase alpha (AGPAT1, Q95JH2)

Metabolites
Coenzyme A; DG(22:0/17:0/0:0); Dihydroxyacetone phosphate; Docosanoyl-CoA; Glycerol 3-phosphate; Heptadecanoyl-CoA; Hydrogen Ion; Isotetradecanoyl-CoA; LPA(22:0/0:0); NAD; NADH; PA(22:0/17:0); Phosphate; TG(22:0/17:0/i-14:0); Water

Description
A triglyceride (TG, triacylglycerol, TAG, or triacylglyceride) is an ester derived from glycerol and three fatty acids. Triglycerides are the main constituents of body fat in humans and other animals, as well as vegetable fat. They are also present in the blood to enable the bidirectional transference of adipose fat and blood glucose from the liver, and are a major component of human skin oils (Wikipedia). De novo biosynthesis of triglycerides is also known as the phosphatidic acid pathway, and it is mainly associated with the liver and adipose tissue. All membrane-localized enzymes are coloured dark green in the image. First, dihydroxyacetone phosphate (or glycerone phosphate) from glycolysis is used by the cytosolic enzyme glycerol-3-phosphate dehydrogenase [NAD(+)] to synthesize sn-glycerol 3-phosphate. Second, the mitochondrial outer membrane enzyme glycerol-3-phosphate acyltransferase esterifies an acyl-group to the sn-1 position of sn-glycerol 3-phosphate to form 1-acyl-sn-glycerol 3-phosphate (lysophosphatidic acid or LPA). The next three steps are localized to the endoplasmic reticulum membrane. The enzyme 1-acyl-sn-glycerol-3-phosphate acyltransferase converts LPA into phosphatidic acid (1,2-diacyl-sn-glycerol 3-phosphate) by esterifying an acyl-group to the sn-2 position of the glycerol backbone. Next, magnesium-dependent phosphatidate phosphatase catalyzes the conversion of phosphatidic acid into diacylglycerol. Last, the enzyme diacylglycerol O-acyltransferase synthesizes triacylglycerol from diacylglycerol and a fatty acyl-CoA.

References
PMID 8944226, PMID 16305752, PMID 11860120, PMID 19393038, PMID 11827942, PMID 12077321